Selenocompound metabolism - Yersinia pestis A1122
KEGG pathway ypt00450
Organism: Yersinia pestis A1122 (Prokaryotes > Bacteria > Enterobacteria > Yersinia)
Projected from a reference pathway through KEGG orthologs, so not all of it need apply to this organism.
Class: Metabolism > Metabolism of other amino acids

Reactions:
* L-Selenocysteine => L-Alanine + Hydrogen selenide. L-Selenocysteine + Reduced acceptor <=> Hydrogen selenide + L-Alanine + Acceptor (R03599, EC 4.4.1.16). Catalysed by cysteine desulfurase / selenocysteine lyase: A1122_14140.
* Hydrogen selenide => Selenophosphoric acid. ATP + Hydrogen selenide + H2O <=> AMP + Selenophosphoric acid + Orthophosphate (R03595, EC 2.7.9.3). Catalysed by selenide, water dikinase: A1122_15335.
* L-Seryl-tRNA(Sec) + Selenophosphoric acid => L-Selenocysteinyl-tRNA(Sec). L-Seryl-tRNA(Sec) + Selenophosphoric acid <=> L-Selenocysteinyl-tRNA(Sec) + Orthophosphate (R08219, EC 2.9.1.1). Catalysed by L-seryl-tRNA(Ser) seleniumtransferase: A1122_05550.
* Selenate => Adenylyl selenate. ATP + Selenate <=> Diphosphate + Adenylyl selenate (R04929, EC 2.7.7.4). Catalysed by sulfate adenylyltransferase subunit 1: cysN (A1122_09105); sulfate adenylyltransferase subunit 2: A1122_09100.
* L-Selenocystathionine => Selenohomocysteine. L-Selenocystathionine + H2O <=> Selenohomocysteine + Ammonia + Pyruvate (R04941, EC 4.4.1.13). Catalysed by cysteine-S-conjugate beta-lyase: A1122_01660, A1122_03740; cysteine-S-conjugate beta-lyase: A1122_10940.
* Selenohomocysteine => L-Selenomethionine. Selenohomocysteine + 5-Methyltetrahydropteroyltri-L-glutamate <=> L-Selenomethionine + Tetrahydropteroyltri-L-glutamate (R09365, EC 2.1.1.13, 2.1.1.14). Catalysed by 5-methyltetrahydrofolate--homocysteine methyltransferase: metH (A1122_07255); 5-methyltetrahydropteroyltriglutamate--homocysteine methyltransferase: A1122_06905.
* L-Selenomethionine => Selenomethionyl-tRNA(Met). ATP + L-Selenomethionine + tRNA(Met) <=> AMP + Diphosphate + Selenomethionyl-tRNA(Met) (R04773, EC 6.1.1.10). Catalysed by methionyl-tRNA synthetase: metG (A1122_18295).
* Selenite => Hydrogen selenide. Hydrogen selenide + 3 NADP+ + 3 H2O <=> Selenite + 3 NADPH + 5 H+ (R03596, EC 1.8.1.9). Catalysed by thioredoxin reductase (NADPH): A1122_18995.
* Methylselenic acid => Methaneselenol. 2 NADPH + 2 H+ + Methylselenic acid <=> 2 NADP+ + 2 H2O + Methaneselenol (R09372, EC 1.8.1.9). Catalysed by thioredoxin reductase (NADPH): A1122_18995.
